Metabolic pathways - Klebsiella variicola DSM 15968 (part 8 of 11)
KEGG pathway kvq01100
Organism: Klebsiella variicola DSM 15968 (Prokaryotes > Bacteria > Enterobacteria > Klebsiella)
Projected from a reference pathway through KEGG orthologs, so not all of it need apply to this organism.

## Further reactions
* Taurine <=> Sulfoacetaldehyde. Taurine + 2-Oxoglutarate <=> Sulfoacetaldehyde + L-Glutamate (R01684, EC 2.6.1.55). Catalysed by taurine---2-oxoglutarate transaminase: SP68_21405.
* Sulfoacetaldehyde <=> 2-Hydroxyethanesulfonate. Sulfoacetaldehyde + NADPH + H+ <=> 2-Hydroxyethanesulfonate + NADP+ (R02600, EC 1.1.1.313). Catalysed by sulfoacetaldehyde reductase: SP68_21400.
* Pyruvate <=> (R)-Lactate. (R)-Lactate + Quinone <=> Pyruvate + Hydroquinone (R11591, EC 1.1.5.12). Catalysed by D-lactate dehydrogenase (quinone): SP68_06795.
* Mercaptopyruvate <=> L-Cysteine. L-Cysteine + 2-Oxoglutarate <=> Mercaptopyruvate + Glutamate (R00896, EC 2.6.1.1). Catalysed by aspartate aminotransferase: SP68_05895, SP68_24785; aspartate aminotransferase: SP68_23340.
* Methylglyoxal <=> Hydroxyacetone. Methylglyoxal + NADPH + H+ <=> Hydroxyacetone + NADP+ (R02528, EC 1.1.1.-). Catalysed by NADP-dependent alcohol dehydrogenase: SP68_11215.
* Phosphoenolpyruvate <=> Pyruvate. Nucleoside triphosphate + Pyruvate <=> NDP + Phosphoenolpyruvate (R02320, EC 2.7.1.40). Catalysed by pyruvate kinase: SP68_04295, SP68_05540.
* Oxaloacetate <=> L-Aspartate. L-Aspartate + H2O + Oxygen <=> Oxaloacetate + Ammonia + Hydrogen peroxide (R00357, EC 1.4.3.16). Catalysed by L-aspartate oxidase: SP68_08565.
* Oxaloacetate <=> Pyruvate. Oxaloacetate + 2 Sodium cation <=> Pyruvate + CO2 + 2 Sodium cation (R12212, EC 7.2.4.2). Catalysed by oxaloacetate decarboxylase (Na+ extruding) subunit alpha: SP68_12340, SP68_18590; oxaloacetate decarboxylase (Na+ extruding) subunit gamma: SP68_12345, SP68_18595; carboxybiotin decarboxylase: SP68_12335, SP68_18585.
* L-Threonine <=> L-Threonine O-3-phosphate. L-Threonine + ATP <=> L-Threonine O-3-phosphate + ADP (R06531, EC 2.7.1.177). Catalysed by L-threonine kinase: SP68_10240.
* L-Threonine O-3-phosphate <=> D-1-Aminopropan-2-ol O-phosphate. L-Threonine O-3-phosphate <=> D-1-Aminopropan-2-ol O-phosphate + CO2 (R06530, EC 4.1.1.81). Catalysed by threonine-phosphate decarboxylase: SP68_10245.
* 2-Oxoglutarate <=> Succinyl-CoA. 2-Oxoglutarate + CoA + NAD+ <=> Succinyl-CoA + CO2 + NADH + H+ (R08549, EC 1.2.1.105). Catalysed by 2-oxoglutarate dehydrogenase E1 component: SP68_22225; dihydrolipoyl dehydrogenase: SP68_19065, SP68_19795; 2-oxoglutarate dehydrogenase E2 component (dihydrolipoamide succinyltransferase): SP68_22230.
* D-Glutamate <=> D-Glutamine. D-Glutamine + H2O <=> D-Glutamate + Ammonia (R01579, EC 3.5.1.2). Catalysed by glutaminase: SP68_01670.
* L-Glutamine <=> D-Glutamine (R00579, EC 5.1.1.10). Catalysed by amino-acid racemase: SP68_10400.
* Succinate semialdehyde <=> 2,4-Dihydroxyhept-2-enedioate. Succinate semialdehyde + Pyruvate <=> 2,4-Dihydroxyhept-2-enedioate (R01647, EC 4.1.2.52). Catalysed by 4-hydroxy-2-oxoheptanedioate aldolase: SP68_18055.
* 2-Hydroxy-2,4-pentadienoate <=> 2-Hydroxy-6-oxonona-2,4-diene-1,9-dioate. 2-Hydroxy-2,4-pentadienoate + Succinate <=> 2-Hydroxy-6-oxonona-2,4-diene-1,9-dioate + H2O (R02603, EC 3.7.1.14). Catalysed by 2-hydroxy-6-oxonona-2,4-dienedioate hydrolase: SP68_04230.
* 2-Methylprop-2-enoyl-CoA <=> (S)-3-Hydroxyisobutyryl-CoA. 2-Methylprop-2-enoyl-CoA + H2O <=> (S)-3-Hydroxyisobutyryl-CoA (R04224, EC 4.2.1.17). Catalysed by enoyl-CoA hydratase: SP68_00735; 3-hydroxyacyl-CoA dehydrogenase / enoyl-CoA hydratase / 3-hydroxybutyryl-CoA epimerase: SP68_07690; 3-hydroxyacyl-CoA dehydrogenase / enoyl-CoA hydratase / 3-hydroxybutyryl-CoA epimerase / enoyl-CoA isomerase: SP68_15825.
* (S)-3-Hydroxyisobutyrate <=> (S)-Methylmalonate semialdehyde. (S)-3-Hydroxyisobutyrate + NAD+ <=> (S)-Methylmalonate semialdehyde + NADH + H+ (R05066, EC 1.1.1.31). Catalysed by 3-hydroxyisobutyrate dehydrogenase: SP68_01955.
* (S)-Methylmalonate semialdehyde <=> Propanoyl-CoA. (S)-Methylmalonate semialdehyde + CoA + NAD+ <=> Propanoyl-CoA + CO2 + NADH + H+ (R00935, EC 1.2.1.27). Catalysed by malonate-semialdehyde dehydrogenase (acetylating) / methylmalonate-semialdehyde dehydrogenase: SP68_17440.
* (S)-Methylmalonate semialdehyde <=> Methylmalonate. (S)-Methylmalonate semialdehyde + NAD+ + H2O <=> Methylmalonate + NADH + H+ (R03869, EC 1.2.1.3). Catalysed by aldehyde dehydrogenase (NAD+): SP68_08255.
* (S)-Methylmalonate semialdehyde <=> L-3-Aminoisobutanoate. L-3-Aminoisobutanoate + 2-Oxoglutarate <=> (S)-Methylmalonate semialdehyde + L-Glutamate (R04188, EC 2.6.1.22). Catalysed by 4-aminobutyrate aminotransferase / (S)-3-amino-2-methylpropionate transaminase / 5-aminovalerate transaminase: SP68_19755.
* (9Z,12Z,15Z)-Octadecatrienoic acid <=> Phosphatidylcholine. Phosphatidylcholine + H2O <=> 1-Acyl-sn-glycero-3-phosphocholine + (9Z,12Z,15Z)-Octadecatrienoic acid (R07859, EC 3.1.1.4). Catalysed by phospholipase A1/A2: SP68_15705.
* (9Z,12Z,15Z)-Octadecatrienoic acid <=> Phosphatidylcholine. Phosphatidylcholine + H2O <=> 2-Acyl-sn-glycero-3-phosphocholine + (9Z,12Z,15Z)-Octadecatrienoic acid (R07860, EC 3.1.1.32). Catalysed by phospholipase A1/A2: SP68_15705.
* D-Phenylalanine <=> Phenylpyruvate. D-Phenylalanine + H2O + Quinone <=> Phenylpyruvate + Ammonia + Hydroquinone (R01374, EC 1.4.5.1). Catalysed by D-amino-acid dehydrogenase: SP68_04490, SP68_05235.
* 2-Phenylacetamide <=> Phenylacetic acid. 2-Phenylacetamide + H2O <=> Phenylacetic acid + Ammonia (R02540, EC 3.5.1.4). Catalysed by amidase: SP68_01995.
* Phenylacetic acid <=> Phenylacetaldehyde. Phenylacetaldehyde + NAD+ + H2O <=> Phenylacetic acid + NADH + H+ (R02536, EC 1.2.1.39). Catalysed by phenylacetaldehyde dehydrogenase: SP68_00635, SP68_21200.
* L-Phenylalanine <=> N-Acetyl-L-phenylalanine. Acetyl-CoA + L-Phenylalanine <=> CoA + N-Acetyl-L-phenylalanine (R00693, EC 2.3.1.53). Catalysed by L-phenylalanine/L-methionine N-acetyltransferase: SP68_13180.
* L-Phenylalanine <=> 2-Phenylacetamide. L-Phenylalanine + Oxygen <=> 2-Phenylacetamide + CO2 (R00698, EC 1.11.1.21). Catalysed by catalase-peroxidase: SP68_02665.
* 4-Hydroxyphenylacetaldehyde <=> 4-Hydroxyphenylacetate. 4-Hydroxyphenylacetaldehyde + NAD+ + H2O <=> 4-Hydroxyphenylacetate + NADH + H+ (R02695, EC 1.2.1.39). Catalysed by phenylacetaldehyde dehydrogenase: SP68_00635, SP68_21200.
* 4-Hydroxyphenylacetate <=> 3,4-Dihydroxyphenylacetate. 4-Hydroxyphenylacetate + Oxygen + NADH + H+ <=> 3,4-Dihydroxyphenylacetate + NAD+ + H2O (R02698, EC 1.14.14.9). Catalysed by 4-hydroxyphenylacetate 3-monooxygenase: SP68_18040; flavin reductase (NADH): SP68_18035.
* Mandelonitrile <=> Prunasin. Prunasin + H2O <=> Mandelonitrile + D-Glucose (R02558, EC 3.2.1.21). Catalysed by beta-glucosidase: SP68_06790, SP68_24525.
* Prunasin <=> Amygdalin. Prunasin + D-Glucose <=> Amygdalin + H2O (R02985, EC 3.2.1.21). Catalysed by beta-glucosidase: SP68_06790, SP68_24525.
* Quercetin <=> Isoquercitrin. Isoquercitrin + H2O <=> Quercetin + beta-D-Glucose (R13065, EC 3.2.1.21). Catalysed by beta-glucosidase: SP68_06790, SP68_24525.
* 4-Coumaryl alcohol <=> p-Hydroxyphenyl lignin (R04007, EC 1.11.1.21). Catalysed by catalase-peroxidase: SP68_02665.
* Coniferyl alcohol <=> Guaiacyl lignin (R02596, EC 1.11.1.21). Catalysed by catalase-peroxidase: SP68_02665.
* Sinapyl alcohol <=> Syringyl lignin (R03919, EC 1.11.1.21). Catalysed by catalase-peroxidase: SP68_02665.
* Itaconate <=> Itaconyl-CoA. ATP + Itaconate + CoA <=> ADP + Orthophosphate + Itaconyl-CoA (R02404, EC 6.2.1.5). Catalysed by succinyl-CoA synthetase alpha subunit: SP68_22240; succinyl-CoA synthetase beta subunit: SP68_22235.
* Glycerone phosphate <=> Methylglyoxal. Glycerone phosphate <=> Methylglyoxal + Orthophosphate (R01016, EC 4.2.3.3). Catalysed by methylglyoxal synthase: SP68_23475.
* 2-Deoxy-5-keto-D-gluconic acid 6-phosphate <=> 2-Deoxy-5-keto-D-gluconic acid. 2-Deoxy-5-keto-D-gluconic acid + ATP <=> 2-Deoxy-5-keto-D-gluconic acid 6-phosphate + ADP (R05661, EC 2.7.1.92). Catalysed by 5-dehydro-2-deoxygluconokinase: SP68_17455.
* D-Ribulose 5-phosphate <=> D-Ribulose. ATP + D-Ribulose <=> ADP + D-Ribulose 5-phosphate (R01526, EC 2.7.1.16). Catalysed by L-ribulokinase: SP68_18780.
* GTP <=> GMP. GTP + H2O <=> GMP + Diphosphate (R00426, EC 3.6.1.9). Catalysed by nucleoside triphosphate diphosphatase: SP68_09810.
* GTP <=> Guanosine 3'-diphosphate 5'-triphosphate. ATP + GTP <=> AMP + Guanosine 3'-diphosphate 5'-triphosphate (R00429, EC 2.7.6.5). Catalysed by GTP pyrophosphokinase: SP68_09815; GTP diphosphokinase / guanosine-3',5'-bis(diphosphate) 3'-diphosphatase: SP68_14180.
* Guanosine 3'-diphosphate 5'-triphosphate <=> Guanosine 3',5'-bis(diphosphate). Guanosine 3'-diphosphate 5'-triphosphate + H2O <=> Guanosine 3',5'-bis(diphosphate) + Orthophosphate (R03409, EC 3.6.1.11, 3.6.1.40). Catalysed by exopolyphosphatase / guanosine-5'-triphosphate,3'-diphosphate pyrophosphatase: SP68_08215, SP68_15525.
* Guanosine 3',5'-bis(diphosphate) <=> GDP. Guanosine 3',5'-bis(diphosphate) + H2O <=> GDP + Diphosphate (R00336, EC 3.1.7.2). Catalysed by GTP diphosphokinase / guanosine-3',5'-bis(diphosphate) 3'-diphosphatase: SP68_14180.
* GDP <=> GTP. GTP + Pyruvate <=> GDP + Phosphoenolpyruvate (R00430, EC 2.7.1.40). Catalysed by pyruvate kinase: SP68_04295, SP68_05540.
* GTP <=> 3',5'-Cyclic GMP. GTP <=> 3',5'-Cyclic GMP + Diphosphate (R00434, EC 4.6.1.1). Catalysed by adenylate cyclase, class 1: SP68_15650.
* GMP <=> Guanosine. ATP + Guanosine <=> ADP + GMP (R01228, EC 2.7.1.73). Catalysed by inosine kinase: SP68_20765.
* Guanine <=> GMP. GMP + Diphosphate <=> Guanine + 5-Phospho-alpha-D-ribose 1-diphosphate (R01229, EC 2.4.2.22, 2.4.2.8). Catalysed by hypoxanthine phosphoribosyltransferase: SP68_19130; xanthine phosphoribosyltransferase: SP68_19730.
* Xanthine <=> Xanthosine 5'-phosphate. Xanthosine 5'-phosphate + Diphosphate <=> Xanthine + 5-Phospho-alpha-D-ribose 1-diphosphate (R02142, EC 2.4.2.22, 2.4.2.8). Catalysed by hypoxanthine phosphoribosyltransferase: SP68_19130; xanthine phosphoribosyltransferase: SP68_19730.
* Xanthosine 5'-phosphate <=> Xanthosine. Xanthosine 5'-phosphate + H2O <=> Xanthosine + Orthophosphate (R02719, EC 3.1.3.5). Catalysed by 5'-nucleotidase: SP68_22035; 5'/3'-nucleotidase: SP68_09715; 5'-nucleotidase / UDP-sugar diphosphatase: ushA.
* Xanthosine <=> Xanthine. Xanthosine + Orthophosphate <=> Xanthine + alpha-D-Ribose 1-phosphate (R02297, EC 2.4.2.1). Catalysed by purine-nucleoside phosphorylase: SP68_18355; purine/pyrimidine-nucleoside phosphorylase: SP68_20150.
* dGTP <=> dGMP. dGTP + H2O <=> dGMP + Diphosphate (R01855, EC 3.6.1.-). Catalysed by XTP/dITP diphosphohydrolase: SP68_11030.
* dGTP <=> Deoxyguanosine. dGTP + H2O <=> Deoxyguanosine + Triphosphate (R01856, EC 3.1.5.1). Catalysed by dGTPase: SP68_19345.
* Deoxyguanosine <=> dGMP. dGMP + H2O <=> Deoxyguanosine + Orthophosphate (R01968, EC 3.1.3.5, 3.1.3.89). Catalysed by 5'-nucleotidase: SP68_22035; 5'/3'-nucleotidase: SP68_09715; 5'-deoxynucleotidase: SP68_07460; 5'-nucleotidase / UDP-sugar diphosphatase: ushA.
* Deoxyguanosine <=> Guanine. Deoxyguanosine + Orthophosphate <=> Guanine + 2-Deoxy-D-ribose 1-phosphate (R01969, EC 2.4.2.1). Catalysed by purine-nucleoside phosphorylase: SP68_18355.
* GTP <=> dGTP. GTP + Formate <=> dGTP + CO2 + H2O (R11633, EC 1.1.98.6). Catalysed by ribonucleoside-triphosphate reductase (formate): SP68_17340.
* Dihydrofolate <=> Folate. Dihydrofolate + NAD+ <=> Folate + NADH + H+ (R02235, EC 1.5.1.3). Catalysed by dihydrofolate reductase: folA.
* Folate <=> Tetrahydrofolate. Tetrahydrofolate + 2 NAD+ <=> Folate + 2 NADH + 2 H+ (R00937, EC 1.5.1.3). Catalysed by dihydrofolate reductase: folA.
* Tetrahydrofolate <=> 10-Formyltetrahydrofolate. 10-Formyltetrahydrofolate + H2O <=> Formate + Tetrahydrofolate (R00944, EC 3.5.1.10). Catalysed by formyltetrahydrofolate deformylase: SP68_04665.
* Folinic acid <=> 5,10-Methenyltetrahydrofolate. ATP + Folinic acid + H+ <=> ADP + Orthophosphate + 5,10-Methenyltetrahydrofolate (R02301, EC 6.3.3.2). Catalysed by 5-formyltetrahydrofolate cyclo-ligase: SP68_10890.
* Tetrahydrofolate <=> 10-Formyltetrahydrofolate. L-Methionyl-tRNA + 10-Formyltetrahydrofolate <=> Tetrahydrofolate + N-Formylmethionyl-tRNA (R03940, EC 2.1.2.9). Catalysed by methionyl-tRNA formyltransferase: SP68_12600.
* Tetrahydrofolate <=> 5,10-Methenyltetrahydrofolate. 5'-Phosphoribosylglycinamide + 5,10-Methenyltetrahydrofolate + H2O <=> 5'-Phosphoribosyl-N-formylglycinamide + Tetrahydrofolate (R04326, EC 2.1.2.2). Catalysed by phosphoribosylglycinamide formyltransferase 1: SP68_08205.
* Folate <=> Tetrahydrofolate. Tetrahydrofolate + 2 NADP+ <=> Folate + 2 NADPH + 2 H+ (R00940, EC 1.5.1.3). Catalysed by dihydrofolate reductase: folA.
* Dihydrofolate <=> Folate. Dihydrofolate + NADP+ <=> Folate + NADPH + H+ (R02236, EC 1.5.1.3). Catalysed by dihydrofolate reductase: folA.
* Thiosulfate <=> Sulfite. Thiosulfate + Cyanide ion <=> Sulfite + Thiocyanate (R01931, EC 2.8.1.1). Catalysed by thiosulfate/3-mercaptopyruvate sulfurtransferase: SP68_08345; thiosulfate sulfurtransferase: SP68_13100.
* P1,P4-Bis(5'-adenosyl)tetraphosphate <=> ADP. P1,P4-Bis(5'-adenosyl)tetraphosphate + H2O <=> 2 ADP (R00125, EC 3.6.1.41). Catalysed by bis(5'-nucleosyl)-tetraphosphatase (symmetrical): SP68_18695.
* AMP <=> Adenine. AMP + H2O <=> Adenine + D-Ribose 5-phosphate (R00182, EC 3.2.2.4). Catalysed by AMP nucleosidase: SP68_06110; pyrimidine/purine-5'-nucleotide nucleosidase: SP68_09875.
* Adenosine <=> Adenine. Adenosine + Orthophosphate <=> Adenine + alpha-D-Ribose 1-phosphate (R01561, EC 2.4.2.1). Catalysed by purine-nucleoside phosphorylase: SP68_18355; purine-nucleoside/S-methyl-5'-thioadenosine phosphorylase / adenosine deaminase: SP68_04205, SP68_08650; purine/pyrimidine-nucleoside phosphorylase: SP68_20150.
* AMP <=> Adenine. AMP + Diphosphate <=> Adenine + 5-Phospho-alpha-D-ribose 1-diphosphate (R00190, EC 2.4.2.7). Catalysed by adenine phosphoribosyltransferase: SP68_20730.
* ATP <=> AMP. ATP + H2O <=> AMP + Diphosphate (R00087, EC 3.6.1.9). Catalysed by nucleoside triphosphate diphosphatase: SP68_09810.
* ATP <=> 3',5'-Cyclic AMP. ATP <=> 3',5'-Cyclic AMP + Diphosphate (R00089, EC 4.6.1.1). Catalysed by adenylate cyclase, class 1: SP68_15650.
* 3',5'-Cyclic AMP <=> AMP. 3',5'-Cyclic AMP + H2O <=> AMP (R00191, EC 3.1.4.53). Catalysed by 3',5'-cyclic-AMP phosphodiesterase: SP68_11285, SP68_17490.
* dATP <=> dADP. dATP + Pyruvate <=> dADP + Phosphoenolpyruvate (R01138, EC 2.7.1.40). Catalysed by pyruvate kinase: SP68_04295, SP68_05540.
* dADP <=> dAMP. ATP + dAMP <=> ADP + dADP (R01547, EC 2.7.4.3). Catalysed by adenylate kinase: SP68_20755.
* dAMP <=> Deoxyadenosine. dAMP + H2O <=> Deoxyadenosine + Orthophosphate (R02088, EC 3.1.3.5, 3.1.3.89). Catalysed by 5'-nucleotidase: SP68_22035; 5'/3'-nucleotidase: SP68_09715; 5'-deoxynucleotidase: SP68_07460; 5'-nucleotidase / UDP-sugar diphosphatase: ushA.
* Deoxyadenosine <=> Deoxyinosine. Deoxyadenosine + H2O <=> Deoxyinosine + Ammonia (R02556, EC 3.5.4.4). Catalysed by adenosine deaminase: SP68_03320.
* Deoxyadenosine <=> Adenine. Deoxyadenosine + Orthophosphate <=> Adenine + 2-Deoxy-D-ribose 1-phosphate (R02557, EC 2.4.2.1). Catalysed by purine-nucleoside phosphorylase: SP68_18355.
* ATP <=> dATP. ATP + Formate <=> dATP + CO2 + H2O (R11634, EC 1.1.98.6). Catalysed by ribonucleoside-triphosphate reductase (formate): SP68_17340.
* Dimethyl sulfone <=> Methanesulfonic acid. Dimethyl sulfone + 2 Reduced FMN + 2 Oxygen <=> Methanesulfonic acid + Formaldehyde + 2 FMN + 2 H2O (R10203, EC 1.14.14.35). Catalysed by dimethylsulfone monooxygenase: SP68_03925.
* Methanesulfonic acid <=> Sulfite. Methanesulfonic acid + Reduced FMN + Oxygen <=> FMN + Sulfite + H2O + Formaldehyde (R10206, EC 1.14.14.34, 1.14.14.5). Catalysed by FMN reductase: SP68_23385; alkanesulfonate monooxygenase: SP68_04185, SP68_09930, SP68_23375.
* Dimethyl sulfide <=> Dimethyl sulfoxide. Dimethyl sulfide + Menaquinone + H2O <=> Dimethyl sulfoxide + Menaquinol (R09501, EC 1.8.5.3). Catalysed by anaerobic dimethyl sulfoxide reductase subunit A: SP68_23195; anaerobic dimethyl sulfoxide reductase subunit B: SP68_01300, SP68_23200; anaerobic dimethyl sulfoxide reductase subunit C: SP68_23205.
* L-Methionine <=> L-Methionine S-oxide. L-Methionine + Thioredoxin disulfide + H2O <=> L-Methionine S-oxide + Thioredoxin (R02025, EC 1.8.4.14). Catalysed by L-methionine (R)-S-oxide reductase: SP68_05435.
* Cob(I)yrinate a,c diamide <=> Adenosyl cobyrinate a,c diamide. Cob(I)yrinate a,c diamide + ATP <=> Adenosyl cobyrinate a,c diamide + Triphosphate (R05220, EC 2.5.1.17). Catalysed by cob(I)alamin adenosyltransferase: SP68_11610; cob(I)alamin adenosyltransferase: SP68_25355.
* 1-(5'-Phosphoribosyl)-5-amino-4-imidazolecarboxamide <=> 5-Amino-4-imidazolecarboxyamide. 1-(5'-Phosphoribosyl)-5-amino-4-imidazolecarboxamide + Diphosphate <=> 5-Amino-4-imidazolecarboxyamide + 5-Phospho-alpha-D-ribose 1-diphosphate (R04378, EC 2.4.2.7). Catalysed by adenine phosphoribosyltransferase: SP68_20730.
* IMP <=> Inosine. ATP + Inosine <=> ADP + IMP (R01131, EC 2.7.1.73). Catalysed by inosine kinase: SP68_20765.
* Hypoxanthine <=> Adenine. Adenine + H2O <=> Hypoxanthine + Ammonia (R01244, EC 3.5.4.2). Catalysed by adenine deaminase: SP68_06720.
* Hypoxanthine <=> Deoxyinosine. Deoxyinosine + Orthophosphate <=> Hypoxanthine + 2-Deoxy-D-ribose 1-phosphate (R02748, EC 2.4.2.1). Catalysed by purine-nucleoside phosphorylase: SP68_18355.
* IMP <=> Hypoxanthine. IMP + Diphosphate <=> Hypoxanthine + 5-Phospho-alpha-D-ribose 1-diphosphate (R01132, EC 2.4.2.8). Catalysed by hypoxanthine phosphoribosyltransferase: SP68_19130.
* IMP <=> GMP. IMP + Ammonia + NADP+ <=> GMP + NADPH + H+ (R01134, EC 1.7.1.7). Catalysed by GMP reductase: SP68_19000.
* Dimethylallyl diphosphate <=> tRNA containing 6-isopentenyladenosine. Dimethylallyl diphosphate + tRNA adenine <=> Diphosphate + tRNA containing 6-isopentenyladenosine (R01122, EC 2.5.1.75). Catalysed by tRNA dimethylallyltransferase: SP68_16950.
* 3-Methyl-2-oxobutanoic acid <=> L-Valine. L-Valine + Pyruvate <=> 3-Methyl-2-oxobutanoic acid + L-Alanine (R01215, EC 2.6.1.66). Catalysed by valine--pyruvate aminotransferase: SP68_13840; alanine-synthesizing transaminase: SP68_07455.
* 2-Oxobutanoate <=> Propanoyl-CoA. 2-Oxobutanoate + CoA <=> Propanoyl-CoA + Formate (R06987, EC 2.3.1.54). Catalysed by formate C-acetyltransferase: SP68_05070, SP68_23220.
* alpha-D-Glucose <=> D-Fructose (R00878, EC 5.3.1.5). Catalysed by xylose isomerase: SP68_13805, SP68_17630.
* D-Fructose <=> D-Fructose 6-phosphate. ATP + D-Fructose <=> ADP + D-Fructose 6-phosphate (R00760, EC 2.7.1.4). Catalysed by fructokinase: SP68_09565, SP68_20160, SP68_21080.
* D-Fructose 1-phosphate <=> Glycerone phosphate. D-Fructose 1-phosphate <=> Glycerone phosphate + D-Glyceraldehyde (R02568, EC 4.1.2.13). Catalysed by fructose-bisphosphate aldolase, class II: SP68_10925, SP68_15095, SP68_20225; fructose-bisphosphate aldolase, class I: SP68_06685.
* D-Fructose 1-phosphate <=> D-Fructose 1,6-bisphosphate. ATP + D-Fructose 1-phosphate <=> ADP + D-Fructose 1,6-bisphosphate (R13203, EC 2.7.1.56). Catalysed by 1-phosphofructokinase: SP68_06955.
* D-Mannose <=> D-Mannose 6-phosphate. Protein N(pi)-phospho-L-histidine + D-Mannose <=> Protein histidine + D-Mannose 6-phosphate (R02630, EC 2.7.1.191). Catalysed by mannose PTS system EIIAB component: SP68_05355; mannose PTS system EIIC component: SP68_05360; mannose PTS system EIID component: SP68_05365.
* D-Fructose <=> D-Fructose 1-phosphate. Protein N(pi)-phospho-L-histidine + D-Fructose <=> Protein histidine + D-Fructose 1-phosphate (R03232, EC 2.7.1.202). Catalysed by fructose PTS system EIIBC or EIIC component: SP68_06950, SP68_11875.
* alpha-D-Glucose <=> beta-D-Glucose (R01602, EC 5.1.3.3). Catalysed by aldose 1-epimerase: SP68_22360.
* beta-D-Glucose <=> beta-D-Glucose 6-phosphate. ATP + beta-D-Glucose <=> ADP + beta-D-Glucose 6-phosphate (R01600, EC 2.7.1.2). Catalysed by glucokinase: SP68_07770.
* alpha-D-Glucose 6-phosphate <=> alpha-D-Glucose. Protein N(pi)-phospho-L-histidine + D-Glucose <=> Protein histidine + alpha-D-Glucose 6-phosphate (R02738, EC 2.7.1.199). Catalysed by sugar PTS system EIIA component: SP68_07900; glucose PTS system EIICB or EIICBA component: SP68_24035; maltose/glucose PTS system EIICB component: SP68_00965.
* CTP <=> CMP. CTP + H2O <=> CMP + Diphosphate (R00515, EC 3.6.1.65, 3.6.1.9). Catalysed by nucleoside triphosphate diphosphatase: SP68_09810; (d)CTP diphosphatase: SP68_25075.
* CMP <=> Cytosine. CMP + H2O <=> Cytosine + D-Ribose 5-phosphate (R00510, EC 3.2.2.10). Catalysed by pyrimidine/purine-5'-nucleotide nucleosidase: SP68_09875.
* CMP <=> Cytidine. CMP + H2O <=> Cytidine + Orthophosphate (R00511, EC 3.1.3.5, 3.1.3.-). Catalysed by 5'-nucleotidase: SP68_22035; 5'/3'-nucleotidase: SP68_09715; pyrimidine 5'-nucleotidase: SP68_18315; 5'-nucleotidase / UDP-sugar diphosphatase: ushA.
* Cytidine <=> Uridine. Cytidine + H2O <=> Uridine + Ammonia (R01878, EC 3.5.4.5). Catalysed by cytidine deaminase: SP68_06865.
* Uridine <=> Uracil. Uridine + H2O <=> Uracil + D-Ribose (R01080, EC 3.2.2.3, 3.2.2.8). Catalysed by pyrimidine-specific ribonucleoside hydrolase: SP68_03095; non-specific riboncleoside hydrolase: SP68_18555.
* Uracil <=> Cytosine. Cytosine + H2O <=> Uracil + Ammonia (R00974, EC 3.5.4.1). Catalysed by cytosine/creatinine deaminase: SP68_03775, SP68_12900, SP68_21705.
* Cytidine <=> Cytosine. Cytidine + H2O <=> Cytosine + D-Ribose (R02137, EC 3.2.2.8). Catalysed by pyrimidine-specific ribonucleoside hydrolase: SP68_03095; non-specific riboncleoside hydrolase: SP68_18555.
* Cytidine <=> Cytosine. Cytidine + Orthophosphate <=> Cytosine + alpha-D-Ribose 1-phosphate (R02296, EC 2.4.2.2). Catalysed by purine/pyrimidine-nucleoside phosphorylase: SP68_20150.
* CMP <=> Cytidine. ATP + Cytidine <=> ADP + CMP (R00513, EC 2.7.1.48). Catalysed by uridine kinase: SP68_06555.
* CMP <=> Cytidine. UTP + Cytidine <=> UDP + CMP (R00516). Catalysed by uridine kinase: SP68_06555.
* CMP <=> Cytidine. GTP + Cytidine <=> GDP + CMP (R00517, EC 2.7.1.48). Catalysed by uridine kinase: SP68_06555.
* CMP <=> Cytidine. dATP + Cytidine <=> dADP + CMP (R01548). Catalysed by uridine kinase: SP68_06555.
* CMP <=> Cytidine. dGTP + Cytidine <=> dGDP + CMP (R02091). Catalysed by uridine kinase: SP68_06555.
* CMP <=> Cytidine. dCTP + Cytidine <=> dCDP + CMP (R02371). Catalysed by uridine kinase: SP68_06555.
* CMP <=> Cytidine. dUTP + Cytidine <=> dUDP + CMP (R02372). Catalysed by uridine kinase: SP68_06555.
* CDP <=> CMP. ATP + CMP <=> ADP + CDP (R00512, EC 2.7.4.25). Catalysed by CMP/dCMP kinase: SP68_23250.
* dCTP <=> dCMP. dCTP + H2O <=> dCMP + Diphosphate (R01668, EC 3.6.1.65). Catalysed by (d)CTP diphosphatase: SP68_25075.
* dCTP <=> dUTP. dCTP + H2O <=> dUTP + Ammonia (R02325, EC 3.5.4.13). Catalysed by dCTP deaminase: SP68_06550.
* dUDP <=> dUMP. ATP + dUMP <=> ADP + dUDP (R02098, EC 2.7.4.9). Catalysed by dTMP kinase: SP68_24020.
* dUTP <=> UTP. UTP + Formate <=> dUTP + CO2 + H2O (R11635, EC 1.1.98.6). Catalysed by ribonucleoside-triphosphate reductase (formate): SP68_17340.
* CTP <=> dCTP. CTP + Formate <=> dCTP + CO2 + H2O (R11636, EC 1.1.98.6). Catalysed by ribonucleoside-triphosphate reductase (formate): SP68_17340.
* Glutaconyl-1-CoA <=> Crotonoyl-CoA. Glutaconyl-1-CoA <=> Crotonoyl-CoA + CO2 (R03028, EC 1.3.8.6, 7.2.4.5). Catalysed by carboxybiotin decarboxylase: SP68_12335, SP68_18585.
* Cadaverine <=> 5-Aminopentanal. Cadaverine + H2O + Oxygen <=> 5-Aminopentanal + Ammonia + Hydrogen peroxide (R06740, EC 1.4.3.21). Catalysed by primary-amine oxidase: tynA (SP68_00700).
* L-Serine <=> D-Serine (R00589, EC 5.1.1.10). Catalysed by amino-acid racemase: SP68_10400.
* D-Serine <=> Pyruvate. D-Serine <=> Pyruvate + Ammonia (R00221, EC 4.3.1.18). Catalysed by D-serine dehydratase: SP68_14600.
* L-Serine <=> Dehydroalanine. L-Serine <=> Dehydroalanine + H2O (R00590, EC 4.3.1.17). Catalysed by L-serine dehydratase: SP68_05340, SP68_09885.
* L-Serine <=> L-Cysteine. L-Serine + Hydrogen sulfide <=> L-Cysteine + H2O (R00891, EC 4.2.1.22). Catalysed by cystathionine beta-synthase: SP68_11125.
* L-Serine <=> 5,10-Methylenetetrahydromethanopterin. L-Serine + 5,6,7,8-Tetrahydromethanopterin <=> 5,10-Methylenetetrahydromethanopterin + Glycine + H2O (R09099, EC 2.1.2.1). Catalysed by glycine hydroxymethyltransferase: SP68_08445.
* D-Glycerate <=> 2-Hydroxy-3-oxopropanoate. D-Glycerate + NAD+ <=> 2-Hydroxy-3-oxopropanoate + NADH + H+ (R01745, EC 1.1.1.60). Catalysed by 2-hydroxy-3-oxopropionate reductase: SP68_11840.
* D-Glycerate <=> 2-Hydroxy-3-oxopropanoate. D-Glycerate + NADP+ <=> 2-Hydroxy-3-oxopropanoate + NADPH + H+ (R01747, EC 1.1.1.60). Catalysed by 2-hydroxy-3-oxopropionate reductase: SP68_11840.
* Chitin <=> N-Acetyl-D-glucosamine. Chitin + H2O <=> N-Acetyl-D-glucosamine + Chitin (R01206, EC 3.2.1.14). Catalysed by chitinase: SP68_25025.
* Chitin <=> Chitobiose. Chitin + H2O <=> Chitobiose + Chitin (R02334, EC 3.2.1.14). Catalysed by chitinase: SP68_25025.
* Chitobiose <=> N-Acetyl-D-glucosamine. Chitobiose + H2O <=> 2 N-Acetyl-D-glucosamine (R00022, EC 3.2.1.52). Catalysed by beta-N-acetylhexosaminidase: SP68_24060.
* Uroporphyrinogen I <=> Coproporphyrinogen I. Uroporphyrinogen I <=> Coproporphyrinogen I + 4 CO2 (R04972, EC 4.1.1.37). Catalysed by uroporphyrinogen decarboxylase: SP68_16015.
* Heme <=> Heme O. Heme + H2O + trans,trans-Farnesyl diphosphate <=> Heme O + Diphosphate (R07411, EC 2.5.1.141). Catalysed by heme o synthase: SP68_20430.
* Hydroxyproline <=> L-1-Pyrroline-3-hydroxy-5-carboxylate. Hydroxyproline + NAD+ <=> L-1-Pyrroline-3-hydroxy-5-carboxylate + NADH + H+ (R03291, EC 1.5.1.2). Catalysed by pyrroline-5-carboxylate reductase: SP68_07110, SP68_20120.
* Hydroxyproline <=> L-1-Pyrroline-3-hydroxy-5-carboxylate. Hydroxyproline + NADP+ <=> L-1-Pyrroline-3-hydroxy-5-carboxylate + NADPH + H+ (R03293, EC 1.5.1.2). Catalysed by pyrroline-5-carboxylate reductase: SP68_07110, SP68_20120.
* alpha-D-Ribose 1-phosphate <=> D-Ribose 5-phosphate (R01057, EC 5.4.2.2, 5.4.2.7). Catalysed by phosphoglucomutase: SP68_22120; phosphopentomutase: SP68_18350.
* UMP <=> UTP. UTP + H2O <=> UMP + Diphosphate (R00662, EC 3.6.1.9, 3.6.1.-). Catalysed by nucleoside triphosphate diphosphatase: SP68_09810; UTP pyrophosphatase: SP68_11725.
* UMP <=> Uridine. UMP + H2O <=> Uridine + Orthophosphate (R00963, EC 3.1.3.5, 3.1.3.-). Catalysed by 5'-nucleotidase: SP68_22035; 5'/3'-nucleotidase: SP68_09715; pyrimidine 5'-nucleotidase: SP68_18315; 5'-nucleotidase / UDP-sugar diphosphatase: ushA.
* UMP <=> Uracil. UMP + Diphosphate <=> Uracil + 5-Phospho-alpha-D-ribose 1-diphosphate (R00966, EC 2.4.2.9). Catalysed by uracil phosphoribosyltransferase: SP68_08185.
* UMP <=> Uridine. UTP + Uridine <=> UDP + UMP (R00967). Catalysed by uridine kinase: SP68_06555.
* UMP <=> Uridine. GTP + Uridine <=> GDP + UMP (R00968, EC 2.7.1.48). Catalysed by uridine kinase: SP68_06555.
* UMP <=> Uridine. ITP + Uridine <=> IDP + UMP (R00970). Catalysed by uridine kinase: SP68_06555.
* UMP <=> Uridine. dGTP + Uridine <=> dGDP + UMP (R01880). Catalysed by uridine kinase: SP68_06555.
* UMP <=> Uridine. dTTP + Uridine <=> dTDP + UMP (R02097). Catalysed by uridine kinase: SP68_06555.
* UMP <=> Uridine. dCTP + Uridine <=> dCDP + UMP (R02327). Catalysed by uridine kinase: SP68_06555.
* UMP <=> Uridine. dUTP + Uridine <=> dUDP + UMP (R02332). Catalysed by uridine kinase: SP68_06555.
* UMP <=> Uracil. UMP + H2O <=> Uracil + D-Ribose 5-phosphate (R12955, EC 3.2.2.10). Catalysed by pyrimidine/purine-5'-nucleotide nucleosidase: SP68_09875.
* Riboflavin <=> FMN. FMN + H2O <=> Riboflavin + Orthophosphate (R00548, EC 3.1.3.102, 3.1.3.2). Catalysed by acid phosphatase (class B): SP68_16320; acid phosphatase (class A): SP68_25050; FMN hydrolase / 5-amino-6-(5-phospho-D-ribitylamino)uracil phosphatase: SP68_22935; FMN hydrolase / 5-amino-6-(5-phospho-D-ribitylamino)uracil phosphatase: SP68_15680.
* Thiamin diphosphate <=> Thiamin monophosphate. Thiamin diphosphate + H2O <=> Thiamin monophosphate + Orthophosphate (R00615, EC 3.6.1.-). Catalysed by ribosome biogenesis GTPase / thiamine phosphate phosphatase: SP68_16895.
